tRNA charging in an organism or community that the file does not name
Subsystem of iBT721_v2 (areias03/tmCOM), a genome-scale metabolic model of an organism or community that the file does not name. It holds 18 reactions.
The model file names no subsystems; reactions are grouped by the subsystem or pathway that their identifiers have in BiGG, VMH, KEGG or MetaCyc, so a group may be only a fragment of its pathway.

- ATP + tRNA Met + L Methionine => AMP + Diphosphate + H + L Methionyl tRNA Met in the cytosol. Methionyl-tRNA synthetase (EC 6.1.1.10), no gene assigned.
- tRNA Gly + ATP + Glycine => AMP + Diphosphate + H + Glycyl tRNA Gly in the cytosol. Glycyl-tRNA synthetase (EC 6.1.1.14), no gene assigned.
- ATP + L Tryptophan + tRNA Trp => AMP + Diphosphate + H + L Tryptophanyl tRNA Trp in the cytosol. Tryptophanyl-tRNA synthetase (EC 6.1.1.2), no gene assigned.
- L Serine + ATP + tRNA Ser => AMP + Diphosphate + L Seryl tRNA Ser + H in the cytosol. Seryl-tRNA synthetase (EC 6.1.1.11), no gene assigned.
- L Proline + ATP + tRNA Pro => AMP + L Prolyl tRNA Pro + Diphosphate + H in the cytosol. Prolyl-tRNA synthetase (EC 6.1.1.15), no gene assigned.
- ATP + L Phenylalanine + tRNA Phe => AMP + Diphosphate + H + L Phenylalanyl tRNA Phe in the cytosol. Phenylalanyl-tRNA synthetase (EC 6.1.1.20), no gene assigned.
- L Lysine + tRNA Lys + ATP => AMP + Diphosphate + H + L Lysine tRNA Lys in the cytosol. Lysyl-tRNA synthetase (EC 6.1.1.6), no gene assigned.
- tRNA Thr + ATP + L Threonine => AMP + Diphosphate + H + L Threonyl tRNA Thr in the cytosol. Threonyl-tRNA synthetase (EC 6.1.1.3), no gene assigned.
- L Alanine + ATP + tRNA Ala => AMP + Diphosphate + H + L Alanyl tRNA Ala in the cytosol. Alanyl-tRNA synthetase (EC 6.1.1.7), no gene assigned.
- L Arginine + tRNA Arg + ATP => AMP + Diphosphate + H + L Arginyl tRNA Arg in the cytosol. Arginyl-tRNA synthetase (EC 6.1.1.19), no gene assigned.
- ATP + L Tyrosine + tRNA Tyr => AMP + Diphosphate + H + L Tyrosyl tRNA Tyr in the cytosol. Tyrosyl-tRNA synthetase (EC 6.1.1.1), no gene assigned.
- tRNA His + ATP + L Histidine => AMP + Diphosphate + H + L Histidyl tRNA His in the cytosol. Histidyl-tRNA synthetase (EC 6.1.1.21), no gene assigned.
- ATP + L Aspartate + tRNA Asp => AMP + Diphosphate + H + L Aspartyl tRNA Asp in the cytosol. Aspartyl-tRNA synthetase (EC 6.1.1.12, 6.1.1.23), no gene assigned.
- L Cysteine + ATP + tRNA Cys => AMP + Diphosphate + H + L Cysteinyl tRNA Cys in the cytosol. Cysteinyl-tRNA synthetase (EC 6.1.1.15, 6.1.1.16), no gene assigned.
- L Asparagine + ATP + tRNA Asn => AMP + Diphosphate + H + L Asparaginyl tRNA Asn in the cytosol. Asparaginyl-tRNA synthetase (EC 6.1.1.22), no gene assigned.
- tRNA Val + ATP + L Valine => AMP + L Valyl tRNA Val + Diphosphate + H in the cytosol. Valyl-tRNA synthetase (EC 6.1.1.9), no gene assigned.
- tRNA Ile + ATP + L Isoleucine => AMP + Diphosphate + H + L Isoleucyl tRNA Ile in the cytosol. Isoleucyl-tRNA synthetase (EC 6.1.1.5), no gene assigned.
- tRNA Leu + ATP + L Leucine => AMP + Diphosphate + H + L Leucyl tRNA Leu in the cytosol. Leucyl-tRNA synthetase (EC 6.1.1.4), no gene assigned.